Lactobacillus plantarum strain LY-78 (Tjmoutinho/Lactobacillus): Propanoate metabolism
Organism: Lactiplantibacillus plantarum
8 reactions and 15 genes.
The model file names no subsystems; reactions are grouped by the subsystem or pathway that their identifiers have in BiGG, VMH, KEGG or MetaCyc, so a group may be only a fragment of its pathway.

1. (S)-2-Methyl-3-oxopropanoyl-CoA:pyruvate carboxyltransferase, EC 2.1.3.1
   Pyruvate + D-methylmalonyl-CoA <=> Oxaloacetate + Propionyl-CoA  (cytosol)
   Genes: 1590_._293_._peg_._2683

2. Malonyl-CoA:pyruvate carboxytransferase, EC 2.1.3.1
   Pyruvate + Malonyl-CoA <=> Acetyl-CoA + Oxaloacetate  (cytosol)
   Genes: 1590_._293_._peg_._2683

3. propanoyl-CoA:formate C-propanoyltransferase, EC 2.3.1.-, 2.3.1.54
   CoA + 2-Oxobutyrate <=> Formate + Propionyl-CoA  (cytosol)
   Genes: 1590_._293_._peg_._2132

4. propanoyl-CoA:phosphate propanoyltransferase, EC 2.3.1.-, 2.3.1.222, 2.3.1.8
   Phosphate + Propionyl-CoA <=> CoA + Propionyl phosphate  (cytosol)
   Genes: 1590_._293_._peg_._1252

5. ATP:propanoate phosphotransferase, EC 2.7.2.1, 2.7.2.15
   ATP + Propionate <=> ADP + Propionyl phosphate  (cytosol)
   Genes: 1590_._293_._peg_._1613 or 1590_._293_._peg_._1690 or 1590_._293_._peg_._3024 or 1590_._293_._peg_._7

6. 3-oxopropanoate:NADP+ oxidoreductase (CoA-malonylating), EC 1.2.1.-, 1.2.1.18, 1.2.1.75
   NADP + CoA + 3-Oxopropanoate <=> NADPH + H+ + Malonyl-CoA  (cytosol)
   Genes: 1590_._293_._peg_._2786

7. Propane-1,3-diol:NAD+ 1-oxidoreductase, EC 1.1.1.1, 1.1.1.202
   NADH + H+ + Propanal <=> NAD + Optal  (cytosol)
   Genes: 1590_._293_._peg_._2366 or 1590_._293_._peg_._2367

8. 2-Hydroxybutyrate:NAD+ oxidoreductase, EC 1.1.1.27
   NAD + 2-Hydroxybutyrate <=> NADH + H+ + 2-Oxobutyrate  (cytosol)
   Genes: 1590_._293_._peg_._1002 or 1590_._293_._peg_._1435 or 1590_._293_._peg_._1570 or 1590_._293_._peg_._2923 or 1590_._293_._peg_._911

Genes: 1590_._293_._peg_._2683, 1590_._293_._peg_._2132, 1590_._293_._peg_._2786, 1590_._293_._peg_._1252, 1590_._293_._peg_._1613, 1590_._293_._peg_._1690, 1590_._293_._peg_._3024, 1590_._293_._peg_._7, 1590_._293_._peg_._2366, 1590_._293_._peg_._2367, 1590_._293_._peg_._1002, 1590_._293_._peg_._1435, 1590_._293_._peg_._1570, 1590_._293_._peg_._2923, 1590_._293_._peg_._911